Riboflavin metabolism - Virgibacillus sp. MSP4-1
KEGG pathway vim00740
Organism: Virgibacillus sp. MSP4-1 (Prokaryotes > Bacteria > Bacilli > Virgibacillus)
Derived from the reference map by orthology, which does not show that the pathway is active here.
Class: Metabolism > Metabolism of cofactors and vitamins

## Riboflavin biosynthesis, plants and bacteria, GTP => riboflavin/FMN/FAD (module M00125, complete in this genome)
(1) GTP => 2,5-Diamino-6-(5-phospho-D-ribosylamino)pyrimidin-4(3H)-one. GTP + 4 H2O <=> Formate + 2,5-Diamino-6-(5-phospho-D-ribosylamino)pyrimidin-4(3H)-one + 2 Orthophosphate (R00425, EC 3.5.4.25). Catalysed by 3,4-dihydroxy 2-butanone 4-phosphate synthase / GTP cyclohydrolase II: GWK91_14495.
(2) 2,5-Diamino-6-(5-phospho-D-ribosylamino)pyrimidin-4(3H)-one => 5-Amino-6-(5'-phosphoribosylamino)uracil. 2,5-Diamino-6-(5-phospho-D-ribosylamino)pyrimidin-4(3H)-one + H2O <=> 5-Amino-6-(5'-phosphoribosylamino)uracil + Ammonia (R03459, EC 3.5.4.26). Catalysed by diaminohydroxyphosphoribosylaminopyrimidine deaminase / 5-amino-6-(5-phosphoribosylamino)uracil reductase: ribD (GWK91_14485).
(3) 5-Amino-6-(5'-phosphoribosylamino)uracil => 5-Amino-6-(5'-phospho-D-ribitylamino)uracil. 5-Amino-6-(5'-phospho-D-ribitylamino)uracil + NADP+ <=> 5-Amino-6-(5'-phosphoribosylamino)uracil + NADPH + H+ (R03458, EC 1.1.1.193). Catalysed by diaminohydroxyphosphoribosylaminopyrimidine deaminase / 5-amino-6-(5-phosphoribosylamino)uracil reductase: ribD.
(4) 5-Amino-6-(5'-phospho-D-ribitylamino)uracil => 5-Amino-6-(1-D-ribitylamino)uracil. 5-Amino-6-(5'-phospho-D-ribitylamino)uracil + H2O <=> 5-Amino-6-(1-D-ribitylamino)uracil + Orthophosphate (R07280, EC 3.1.3.104). Catalysed by 5-amino-6-(5-phospho-D-ribitylamino)uracil phosphatase: GWK91_01270.
(5) New starting compound: D-Ribulose 5-phosphate => L-3,4-Dihydroxybutan-2-one 4-phosphate. D-Ribulose 5-phosphate <=> L-3,4-Dihydroxybutan-2-one 4-phosphate + Formate (R07281, EC 4.1.99.12). Catalysed by 3,4-dihydroxy 2-butanone 4-phosphate synthase / GTP cyclohydrolase II: GWK91_14495.
(6) 5-Amino-6-(1-D-ribitylamino)uracil + L-3,4-Dihydroxybutan-2-one 4-phosphate => 6,7-Dimethyl-8-(D-ribityl)lumazine. 5-Amino-6-(1-D-ribitylamino)uracil + L-3,4-Dihydroxybutan-2-one 4-phosphate <=> 6,7-Dimethyl-8-(D-ribityl)lumazine + 2 H2O + Orthophosphate (R04457, EC 2.5.1.78). Catalysed by 6,7-dimethyl-8-ribityllumazine synthase: GWK91_14500.
(7) 6,7-Dimethyl-8-(D-ribityl)lumazine => Riboflavin. 2 6,7-Dimethyl-8-(D-ribityl)lumazine <=> Riboflavin + 5-Amino-6-(1-D-ribitylamino)uracil (R00066, EC 2.5.1.9). Catalysed by riboflavin synthase: ribE (GWK91_14490).
(8) Riboflavin => FMN. ATP + Riboflavin <=> ADP + FMN (R00549, EC 2.7.1.26). Catalysed by riboflavin kinase / FMN adenylyltransferase: ribF (GWK91_00305), ribF (GWK91_04720).
(9) FMN => FAD. ATP + FMN <=> Diphosphate + FAD (R00161, EC 2.7.7.2). Catalysed by riboflavin kinase / FMN adenylyltransferase: ribF.

## Further reactions
  FMN => Reduced FMN. Reduced FMN + NADP+ <=> FMN + NADPH + H+ (R05706, EC 1.5.1.38). Catalysed by FMN reductase: GWK91_00080, ssuE (GWK91_02660), GWK91_14185; FMN reductase (NADPH): nfsA (GWK91_03365).
  Dimethylallyl diphosphate => Dimethylallyl phosphate. Dimethylallyl diphosphate + H2O <=> Dimethylallyl phosphate + Orthophosphate (R12896, EC 3.6.1.-). Catalysed by ADP-ribose diphosphatase: GWK91_06685.
  Prenol => Dimethylallyl phosphate. Prenol + ATP <=> Dimethylallyl phosphate + ADP (R12897, EC 2.7.1.-). Catalysed by hydroxyethylthiazole kinase: thiM (GWK91_02555).

## Modules complete in this genome
  Riboflavin biosynthesis, plants and bacteria, GTP => riboflavin/FMN/FAD (M00125)
